SRR9222313.asm1 (Gibbons-Lab/2021_microbiome_course_data): Fatty acid activation
Organism: an organism or community that the file does not name
5 reactions and 1 gene.
The model file names no subsystems; reactions are grouped by the subsystem or pathway that their identifiers have in BiGG, VMH, KEGG or MetaCyc, so a group may be only a fragment of its pathway.

reaction | equation | compartment | EC | gene rule | PMID
FACOAL160: Fatty acid  CoA ligase  hexadecanoate | ATP + CoA + Hexadecanoate (n-C16:0) → AMP + Palmitoyl-CoA (n-C16:0CoA) + Diphosphate | cytosol | 6.2.1.3 | k141_25_44 | -
FACOAL161: Fatty acid  CoA ligase  hexadecenoate | ATP + CoA + Hexadecenoate (n-C16:1) → AMP + Hexadecenoyl-CoA (n-C16:1CoA) + Diphosphate | cytosol | - | k141_25_44 | -
FACOAL180: Fatty acid  CoA ligase  octadecanoate | ATP + CoA + Octadecanoate (n-C18:0) → AMP + Diphosphate + Stearoyl-CoA (n-C18:0CoA) | cytosol | 6.2.1.3 | k141_25_44 | -
FACOAL181: Fatty acid  CoA ligase  octadecenoate | ATP + CoA + Octadecenoate (n-C18:1) → AMP + Octadecenoyl-CoA (n-C18:1CoA) + Diphosphate | cytosol | - | k141_25_44 | -
FACOAL80: Fatty-acid--CoA ligase (octanoate) | ATP + CoA + Octanoate (n-C8:0) → AMP + Octanoyl-CoA (n-C8:0CoA) + Diphosphate | cytosol | 6.2.1.3 | k141_25_44 | -